Carbon fixation in photosynthetic organisms in Stenotrophomonas maltophilia (strain K279a)
Subsystem of Path2Models BMID000000141348, a genome-scale metabolic model of Stenotrophomonas maltophilia (strain K279a). It holds 19 reactions and 25 genes.
The model assigns no subsystems; reactions are grouped by the KEGG pathway of their KEGG reaction, so a group may be only a fragment of its pathway. Arrows are two-way because the pipeline did not curate directions.

1. D-fructose-1,6-bisphosphate D-glyceraldehyde-3-phosphate-lyase (glycerone-phosphate-forming), EC 4.1.2.13
   D-fructofuranose 1,6-bisphosphate(4-) <=> D-glyceraldehyde 3-phosphate + glycerone phosphate  (intracellular)
   Genes: Smlt3797 or MetaCyc_GJE8_3671_MONOMER

2. D-glyceraldehyde-3-phosphate:NAD+ oxidoreductase (phosphorylating), EC 1.2.1.12, 1.2.1.13, 1.2.1.59
   H(+) + NADH(2-) + 3-phosphonato-D-glyceroyl phosphate(4-) <=> D-glyceraldehyde 3-phosphate + NAD(+) + phosphate  (intracellular)
   Genes: Smlt3804 or MetaCyc_GJE8_3678_MONOMER

3. D-glyceraldehyde-3-phosphate aldose-ketose-isomerase, EC 5.3.1.1
   glycerone phosphate <=> D-glyceraldehyde 3-phosphate  (intracellular)
   Genes: Smlt3407 or MetaCyc_GJE8_3298_MONOMER

4. Sedoheptulose-7-phosphate:D-glyceraldehyde-3-phosphate glycolaldehyde transferase, EC 2.2.1.1
   sedoheptulose 7-phosphate(2-) + D-glyceraldehyde 3-phosphate <=> D-xylulose 5-phosphate(2-) + D-ribose 5-phosphate  (intracellular)
   Genes: Smlt3813 or MetaCyc_GJE8_3101_MONOMER or MetaCyc_GJE8_3687_MONOMER

5. D-ribose-5-phosphate aldose-ketose-isomerase, EC 5.3.1.20, 5.3.1.6
   D-ribulose 5-phosphate(2-) <=> D-ribose 5-phosphate  (intracellular)
   Genes: Smlt3868 or MetaCyc_GJE8_3741_MONOMER

6. D-Ribulose-5-phosphate 3-epimerase, EC 5.1.3.1
   D-xylulose 5-phosphate(2-) <=> D-ribulose 5-phosphate(2-)  (intracellular)
   Genes: Smlt4316 or MetaCyc_GJE8_4177_MONOMER

7. D-Fructose 6-phosphate:D-glyceraldehyde-3-phosphate glycolaldehyde transferase, EC 2.2.1.1
   D-xylulose 5-phosphate(2-) + D-erythrose 4-phosphate(2-) <=> D-glyceraldehyde 3-phosphate + beta-D-fructofuranose 6-phosphate(2-)  (intracellular)
   Genes: Smlt3813 or MetaCyc_GJE8_3101_MONOMER or MetaCyc_GJE8_3687_MONOMER

8. D-glyceraldehyde-3-phosphate:NADP+ oxidoreductase (phosphorylating), EC 1.2.1.13, 1.2.1.59
   H(+) + 3-phosphonato-D-glyceroyl phosphate(4-) + NADPH <=> NADP(+) + D-glyceraldehyde 3-phosphate + phosphate  (intracellular)
   Genes: Smlt3804

9. (S)-Malate:NADP+ oxidoreductase(oxaloacetate-decarboxylating), EC 1.1.1.38, 1.1.1.39, 1.1.1.40, 4.1.1.3
   CO(2) + pyruvate + NADPH <=> NADP(+) + (S)-malate  (intracellular)
   Genes: Smlt3940 or MetaCyc_GJE8_3810_MONOMER

10. (S)-malate:NAD+ oxidoreductase, EC 1.1.1.299, 1.1.1.37, 1.1.1.38
   H(+) + NADH(2-) + oxaloacetate <=> NAD(+) + (S)-malate  (intracellular)
   Genes: Smlt0944 or MetaCyc_GJE8_910_MONOMER

11. (S)-malate:NAD+ oxidoreductase (decarboxylating), EC 1.1.1.38, 1.1.1.39, 1.1.1.40, 4.1.1.3
   NAD(+) + (S)-malate <=> NADH(2-) + CO(2) + pyruvate  (intracellular)
   Genes: Smlt3940 or MetaCyc_GJE8_3810_MONOMER

12. phosphate:oxaloacetate carboxy-lyase (adding phosphate;phosphoenolpyruvate-forming), EC 4.1.1.31
   H(+) + oxaloacetate + phosphate <=> CO(2) + H2O + phosphoenolpyruvate  (intracellular)
   Genes: Smlt0778

13. ATP:oxaloacetate carboxy-lyase (transphosphorylating;phosphoenolpyruvate-forming), EC 4.1.1.49
   CO(2) + ADP + phosphoenolpyruvate <=> ATP + oxaloacetate  (intracellular)
   Genes: Smlt0778 or MetaCyc_GJE8_750_MONOMER

14. (S)-malate:NADP+ oxidoreductase, EC 1.1.1.299, 1.1.1.82
   H(+) + oxaloacetate + NADPH <=> NADP(+) + (S)-malate  (intracellular)
   Genes: Smlt0944

15. L-Aspartate:2-oxoglutarate aminotransferase, EC 2.6.1.1
   oxaloacetate + L-glutamate <=> 2-oxoglutarate + L-aspartate(1-)  (intracellular)
   Genes: Smlt3957 or MetaCyc_GJE8_45_MONOMER

16. L-Alanine:2-oxoglutarate aminotransferase, EC 2.6.1.2
   pyruvate + L-glutamate <=> 2-oxoglutarate + L-alanine zwitterion  (intracellular)
   Genes: Smlt3957

17. D-Fructose-1,6-bisphosphate 1-phosphohydrolase, EC 3.1.3.11
   H2O + D-fructofuranose 1,6-bisphosphate(4-) <=> beta-D-fructofuranose 6-phosphate(2-) + phosphate  (intracellular)
   Genes: Smlt0047 or Smlt3887 or MetaCyc_GJE8_44_MONOMER

18. Sedoheptulose 1,7-bisphosphate D-glyceraldehyde-3-phosphate-lyase, EC 4.1.2.-, 4.1.2.13
   D-erythrose 4-phosphate(2-) + glycerone phosphate <=> sedoheptulose 1,7-bisphosphate(4-)  (intracellular)
   Genes: Smlt3797

19. ATP:3-phospho-D-glycerate 1-phosphotransferase, EC 2.7.2.3
   3-phosphonato-D-glyceroyl phosphate(4-) + ADP <=> 3-phospho-D-glycerate + ATP  (intracellular)
   Genes: Smlt3800 or MetaCyc_GJE8_3298_MONOMER

Genes: Smlt3797, MetaCyc_GJE8_3671_MONOMER, Smlt3804, MetaCyc_GJE8_3678_MONOMER, Smlt3407, MetaCyc_GJE8_3298_MONOMER, Smlt0047, Smlt3887, MetaCyc_GJE8_44_MONOMER, Smlt3800, Smlt0944, MetaCyc_GJE8_910_MONOMER, Smlt3813, MetaCyc_GJE8_3101_MONOMER, MetaCyc_GJE8_3687_MONOMER, Smlt3868, MetaCyc_GJE8_3741_MONOMER, Smlt4316, MetaCyc_GJE8_4177_MONOMER, Smlt3957, Smlt0778, Smlt3940, MetaCyc_GJE8_3810_MONOMER, MetaCyc_GJE8_750_MONOMER, MetaCyc_GJE8_45_MONOMER